252583.6 (emmamglass/ProbioticsAndWomensHealth): Pantothenate and CoA biosynthesis
Organism: Vibrio ezurae
15 reactions and 18 genes.
The model file names no subsystems; reactions are grouped by the subsystem or pathway that their identifiers have in BiGG, VMH, KEGG or MetaCyc, so a group may be only a fragment of its pathway.
The model names genes by KEGG entries, such as vbr:A6E01_00160. These are probably homologs, not this organism's own genes.

1. Acetolactate Synthase (rxn33164_c), EC 2.2.1.6
   2 Pyruvate + H+ => ALCTT + CO2  (cytosol)
   Genes: vbr:A6E01_00160 or rub:GBA63_11955 or vbr:A6E01_01685 or vbr:A6E01_01680 or vbr:A6E01_00155

2. 2,3-Dihydroxy-3-Methylbutanoate:Nadp+ Oxidoreductase (Isomerizing) (rxn33637_c), EC 1.1.1.86
   NADPH + H+ + ALCTT <=> 2,3-Dihydroxy-isovalerate + NADP  (cytosol)
   Genes: vbr:A6E01_12715

3. 2,3-Dihydroxy-3-methylbutanoate hydro-lyase (rxn32553_c), EC 4.2.1.9
   2,3-Dihydroxy-isovalerate => H2O + 3-Methyl-2-oxobutanoate  (cytosol)
   Genes: vbr:A6E01_00145

4. 3-CH3-2-OXOBUTANOATE-OH-CH3-XFER-RXN (rxn30578_c), EC 2.1.2.11
   H2O + 3-Methyl-2-oxobutanoate + 5-10-Methylenetetrahydrofolate <=> Tetrahydrofolate + 2-Dehydropantoate  (cytosol)
   Genes: vbr:A6E01_10570

5. (R)-Pantoate:NADP+ 2-oxidoreductase (rxn37906_c), EC 1.1.1.169
   Pantoate + NADP <=> 2-Dehydropantoate + NADPH + H+  (cytosol)
   Genes: sdz:Asd1617_00381 or vbr:A6E01_03080

6. ATP:pantothenate 4'-phosphotransferase (rxn02128_c), EC 2.7.1.33, 2.7.1.34
   Pantetheine + ATP <=> Phosphopantetheine + ADP + H+  (cytosol)
   Genes: vbr:A6E01_12470

7. [Acyl-carrier-protein] 4'-pantetheine-phosphohydrolase (rxn06022_c), EC 3.1.4.14
   H2O + ACP <=> apo-ACP + Phosphopantetheine + 2 H+  (cytosol)
   Genes: vbr:A6E01_16310

8. Dephospho-CoA nucleotidohydrolase (rxn02176_c), EC 3.6.1.9
   H2O + Dephospho-CoA <=> AMP + 2 H+ + Phosphopantetheine  (cytosol)
   Genes: vbr:A6E01_10860

9. Pantetheine-Phosphate Adenylyltransferase (rxn32643_c), EC 2.7.7.3
   ATP + Phosphopantetheine => PPi + Dephospho-CoA  (cytosol)
   Genes: vbr:A6E01_00850

10. Dephospho-Coa Kinase (rxn33067_c), EC 2.7.1.24
   Dephospho-CoA + ATP => ADP + CoA + H+  (cytosol)
   Genes: vbr:A6E01_10650 or asu:Asuc_0609

11. CoA:apo-[acyl-carrier-protein] pantetheinephosphotransferase (rxn06023_c), EC 2.7.8.-, 2.7.8.7
   CoA + apo-ACP <=> Adenosine 3-5-bisphosphate + ACP  (cytosol)
   Genes: vbr:A6E01_10880

12. ATP:pantothenate 4'-phosphotransferase (rxn12510_c), EC 2.7.1.33
   ATP + PAN <=> 4-phosphopantothenate + ADP + H+  (cytosol)
   Genes: vbr:A6E01_12470

13. (R)-4'-Phosphopantothenate:L-Cysteine Ligase (rxn09177_c), EC 6.3.2.5
   4-phosphopantothenate + CTP + L-Cysteine => PPi + CMP + 2 H+ + (R)-4'-Phosphopantothenoyl-L-cysteine  (cytosol)
   Genes: vbr:A6E01_12365

14. ATP:pantothenate 4'-phosphotransferase (rxn03047_c), EC 2.7.1.33
   N-Pantothenoylcysteine + ATP <=> (R)-4'-Phosphopantothenoyl-L-cysteine + ADP + H+  (cytosol)
   Genes: vbr:A6E01_12470

15. N-[(R)-4'-Phosphopantothenoyl]-L-cysteine carboxy-lyase (rxn02341_c), EC 4.1.1.36
   (R)-4'-Phosphopantothenoyl-L-cysteine + H+ => CO2 + Phosphopantetheine  (cytosol)
   Genes: vbr:A6E01_12365